# Metabolic pathways - Sphingobium sp. MI1205 (part 2 of 8)
KEGG pathway spmi01100
Organism: Sphingobium sp. MI1205 (Prokaryotes > Bacteria > Alphaproteobacteria > Sphingobium)
Projected from a reference pathway through KEGG orthologs, so not all of it need apply to this organism.

Histidine biosynthesis, PRPP => histidine (module M00026, complete in this genome):
2. 1-(5-Phospho-D-ribosyl)-ATP <=> Phosphoribosyl-AMP. 1-(5-Phospho-D-ribosyl)-ATP + H2O <=> Phosphoribosyl-AMP + Diphosphate (R04035, EC 3.6.1.31). Catalysed by phosphoribosyl-ATP pyrophosphohydrolase: hisE (K663_10120).
3. Phosphoribosyl-AMP <=> 5-(5-Phospho-D-ribosylaminoformimino)-1-(5-phosphoribosyl)-imidazole-4-carboxamide. Phosphoribosyl-AMP + H2O <=> 5-(5-Phospho-D-ribosylaminoformimino)-1-(5-phosphoribosyl)-imidazole-4-carboxamide (R04037, EC 3.5.4.19). Catalysed by phosphoribosyl-AMP cyclohydrolase: K663_07235.
4. 5-(5-Phospho-D-ribosylaminoformimino)-1-(5-phosphoribosyl)-imidazole-4-carboxamide <=> N-(5'-Phospho-D-1'-ribulosylformimino)-5-amino-1-(5''-phospho-D-ribosyl)-4-imidazolecarboxamide (R04640, EC 5.3.1.16). Catalysed by phosphoribosylformimino-5-aminoimidazole carboxamide ribotide isomerase: K663_10110.
5. N-(5'-Phospho-D-1'-ribulosylformimino)-5-amino-1-(5''-phospho-D-ribosyl)-4-imidazolecarboxamide <=> D-erythro-1-(Imidazol-4-yl)glycerol 3-phosphate. N-(5'-Phospho-D-1'-ribulosylformimino)-5-amino-1-(5''-phospho-D-ribosyl)-4-imidazolecarboxamide + L-Glutamine <=> D-erythro-1-(Imidazol-4-yl)glycerol 3-phosphate + 1-(5'-Phosphoribosyl)-5-amino-4-imidazolecarboxamide + L-Glutamate (R04558, EC 4.3.2.10). Catalysed by imidazole glycerol-phosphate synthase subunit HisF: K663_10115; imidazole glycerol-phosphate synthase subunit HisH: hisH (K663_10105).
6. D-erythro-1-(Imidazol-4-yl)glycerol 3-phosphate <=> 3-(Imidazol-4-yl)-2-oxopropyl phosphate. D-erythro-1-(Imidazol-4-yl)glycerol 3-phosphate <=> 3-(Imidazol-4-yl)-2-oxopropyl phosphate + H2O (R03457, EC 4.2.1.19). Catalysed by imidazoleglycerol-phosphate dehydratase: hisB (K663_10100).
7. 3-(Imidazol-4-yl)-2-oxopropyl phosphate <=> L-Histidinol phosphate. L-Histidinol phosphate + 2-Oxoglutarate <=> 3-(Imidazol-4-yl)-2-oxopropyl phosphate + L-Glutamate (R03243, EC 2.6.1.9). Catalysed by histidinol-phosphate aminotransferase: K663_00490, K663_04170.
8. L-Histidinol phosphate <=> L-Histidinol. L-Histidinol phosphate + H2O <=> L-Histidinol + Orthophosphate (R03013, EC 3.1.3.15). Catalysed by histidinol-phosphatase: K663_00550.
9. L-Histidinol <=> L-Histidinal. L-Histidinol + NAD+ <=> L-Histidinal + NADH + H+ (R03012, EC 1.1.1.23). Catalysed by histidinol dehydrogenase: hisD (K663_00815).
10. L-Histidinal <=> L-Histidine. L-Histidinal + H2O + NAD+ <=> L-Histidine + NADH + H+ (R01163, EC 1.1.1.23). Catalysed by histidinol dehydrogenase: hisD.

Glycolysis (Embden-Meyerhof pathway), glucose => pyruvate (module M00001, complete in this genome):
1. alpha-D-Glucose <=> alpha-D-Glucose 6-phosphate. ATP + alpha-D-Glucose <=> ADP + alpha-D-Glucose 6-phosphate (R01786, EC 2.7.1.2). Catalysed by glucokinase: K663_09945.
2. alpha-D-Glucose 6-phosphate <=> D-Fructose 6-phosphate (R13199, EC 5.3.1.9). Catalysed by glucose-6-phosphate isomerase: pgi (K663_07790).
3. D-Fructose 6-phosphate <=> D-Fructose 1,6-bisphosphate. ATP + D-Fructose 6-phosphate <=> ADP + D-Fructose 1,6-bisphosphate (R00756, EC 2.7.1.11). Catalysed by 6-phosphofructokinase 2: K663_05060, K663_08690.
4. D-Fructose 1,6-bisphosphate <=> Glycerone phosphate + D-Glyceraldehyde 3-phosphate (R01068, EC 4.1.2.13). Catalysed by fructose-bisphosphate aldolase, class I: K663_10970.
5. Glycerone phosphate <=> D-Glyceraldehyde 3-phosphate. D-Glyceraldehyde 3-phosphate <=> Glycerone phosphate (R01015, EC 5.3.1.1). Catalysed by triosephosphate isomerase (TIM): K663_05630.
6. D-Glyceraldehyde 3-phosphate <=> 3-Phospho-D-glyceroyl phosphate. D-Glyceraldehyde 3-phosphate + Orthophosphate + NAD+ <=> 3-Phospho-D-glyceroyl phosphate + NADH + H+ (R01061, EC 1.2.1.12). Catalysed by glyceraldehyde 3-phosphate dehydrogenase (phosphorylating): K663_10980.
7. 3-Phospho-D-glyceroyl phosphate <=> 3-Phospho-D-glycerate. ATP + 3-Phospho-D-glycerate <=> ADP + 3-Phospho-D-glyceroyl phosphate (R01512, EC 2.7.2.3). Catalysed by phosphoglycerate kinase: pgk (K663_10975).
8. 3-Phospho-D-glycerate <=> 2-Phospho-D-glycerate. 2-Phospho-D-glycerate <=> 3-Phospho-D-glycerate (R01518, EC 5.4.2.11). Catalysed by 2,3-bisphosphoglycerate-dependent phosphoglycerate mutase: gpmA (K663_06075); 2,3-bisphosphoglycerate-dependent phosphoglycerate mutase: K663_03725, K663_22868.
9. 2-Phospho-D-glycerate <=> Phosphoenolpyruvate. 2-Phospho-D-glycerate <=> Phosphoenolpyruvate + H2O (R00658, EC 4.2.1.11). Catalysed by enolase 1/2/3: K663_06915.
10. Phosphoenolpyruvate <=> Pyruvate. ATP + Pyruvate <=> ADP + Phosphoenolpyruvate (R00200, EC 2.7.1.40). Catalysed by pyruvate kinase: K663_13320.

Lysine biosynthesis, succinyl-DAP pathway, aspartate => lysine (module M00016, complete in this genome):
1. L-Aspartate <=> 4-Phospho-L-aspartate. ATP + L-Aspartate <=> ADP + 4-Phospho-L-aspartate (R00480, EC 2.7.2.4). Catalysed by aspartate kinase: K663_04125, K663_18951.
2. 4-Phospho-L-aspartate <=> L-Aspartate 4-semialdehyde. L-Aspartate 4-semialdehyde + Orthophosphate + NADP+ <=> 4-Phospho-L-aspartate + NADPH + H+ (R02291, EC 1.2.1.11). Catalysed by aspartate-semialdehyde dehydrogenase: K663_07690.
3. L-Aspartate 4-semialdehyde <=> (2S,4S)-4-Hydroxy-2,3,4,5-tetrahydrodipicolinate. L-Aspartate 4-semialdehyde + Pyruvate <=> (2S,4S)-4-Hydroxy-2,3,4,5-tetrahydrodipicolinate + H2O (R10147, EC 4.3.3.7). Catalysed by 4-hydroxy-tetrahydrodipicolinate synthase: K663_15020.
4. (2S,4S)-4-Hydroxy-2,3,4,5-tetrahydrodipicolinate <=> 2,3,4,5-Tetrahydrodipicolinate. 2,3,4,5-Tetrahydrodipicolinate + NAD+ + H2O <=> (2S,4S)-4-Hydroxy-2,3,4,5-tetrahydrodipicolinate + NADH + H+ (R04198, EC 1.17.1.8). Catalysed by 4-hydroxy-tetrahydrodipicolinate reductase: K663_09395. Alternatively: 2,3,4,5-Tetrahydrodipicolinate + NADP+ + H2O <=> (2S,4S)-4-Hydroxy-2,3,4,5-tetrahydrodipicolinate + NADPH + H+ (R04199, EC 1.17.1.8). Catalysed by 4-hydroxy-tetrahydrodipicolinate reductase: K663_09395.
5. 2,3,4,5-Tetrahydrodipicolinate <=> N-Succinyl-2-L-amino-6-oxoheptanedioate. Succinyl-CoA + 2,3,4,5-Tetrahydrodipicolinate + H2O <=> CoA + N-Succinyl-2-L-amino-6-oxoheptanedioate (R04365, EC 2.3.1.117). Catalysed by 2,3,4,5-tetrahydropyridine-2,6-dicarboxylate N-succinyltransferase: K663_01255.
6. N-Succinyl-2-L-amino-6-oxoheptanedioate <=> N-Succinyl-LL-2,6-diaminoheptanedioate. N-Succinyl-LL-2,6-diaminoheptanedioate + 2-Oxoglutarate <=> N-Succinyl-2-L-amino-6-oxoheptanedioate + L-Glutamate (R04475, EC 2.6.1.17). Catalysed by acetylornithine/N-succinyldiaminopimelate aminotransferase: argD (K663_13035).
7. N-Succinyl-LL-2,6-diaminoheptanedioate <=> LL-2,6-Diaminoheptanedioate. N-Succinyl-LL-2,6-diaminoheptanedioate + H2O <=> Succinate + LL-2,6-Diaminoheptanedioate (R02734, EC 3.5.1.18). Catalysed by succinyl-diaminopimelate desuccinylase: K663_14260.
8. LL-2,6-Diaminoheptanedioate <=> meso-2,6-Diaminoheptanedioate (R02735, EC 5.1.1.7). Catalysed by diaminopimelate epimerase: dapF (K663_13940).
9. meso-2,6-Diaminoheptanedioate <=> L-Lysine. meso-2,6-Diaminoheptanedioate <=> L-Lysine + CO2 (R00451, EC 4.1.1.20). Catalysed by diaminopimelate decarboxylase: K663_06440, K663_13605.

Cobalamin biosynthesis, cobyrinate a,c-diamide => cobalamin (module M00122, complete in this genome):
1. Cob(II)yrinate a,c diamide <=> Adenosyl cobyrinate a,c diamide. 2 ATP + 2 Cob(II)yrinate a,c diamide + [Reduced NADPH---hemoprotein reductase] <=> 2 Triphosphate + 2 Adenosyl cobyrinate a,c diamide + [Oxidized NADPH---hemoprotein reductase] (R12184, EC 2.5.1.17). Catalysed by cob(I)alamin adenosyltransferase: K663_03045; cob(I)alamin adenosyltransferase: K663_18381.
2. Adenosyl cobyrinate a,c diamide <=> Adenosyl cobyrinate hexaamide. Adenosyl cobyrinate a,c diamide + 4 L-Glutamine + 4 ATP + 4 H2O <=> Adenosyl cobyrinate hexaamide + 4 L-Glutamate + 4 Orthophosphate + 4 ADP (R05225, EC 6.3.5.10). Catalysed by adenosylcobyric acid synthase: K663_08045.
3. Adenosyl cobyrinate hexaamide <=> Adenosyl cobinamide. ATP + Adenosyl cobyrinate hexaamide + (R)-1-Aminopropan-2-ol <=> ADP + Orthophosphate + Adenosyl cobinamide (R07302, EC 6.3.1.10). Catalysed by cobalamin biosynthesis protein CobC: K663_18326; adenosylcobinamide-phosphate synthase: K663_18321.
4. Adenosyl cobinamide <=> Adenosyl cobinamide phosphate. Adenosyl cobinamide + ATP <=> Adenosyl cobinamide phosphate + ADP (R05221, EC 2.7.1.156). Catalysed by adenosylcobinamide kinase / adenosylcobinamide-phosphate guanylyltransferase: K663_18316. Alternatively: Adenosyl cobinamide + GTP <=> Adenosyl cobinamide phosphate + GDP (R06558, EC 2.7.1.156). Catalysed by adenosylcobinamide kinase / adenosylcobinamide-phosphate guanylyltransferase: K663_18316.
Alternative to steps 3-4: Adenosyl cobyrinate hexaamide <=> Adenosyl cobinamide phosphate. Adenosyl cobyrinate hexaamide + D-1-Aminopropan-2-ol O-phosphate + ATP <=> Adenosyl cobinamide phosphate + ADP + Orthophosphate (R06529, EC 6.3.1.10). Catalysed by cobalamin biosynthesis protein CobC: K663_18326; adenosylcobinamide-phosphate synthase: K663_18321.
5. Adenosyl cobinamide phosphate <=> Adenosine-GDP-cobinamide. Adenosyl cobinamide phosphate + GTP <=> Adenosine-GDP-cobinamide + Diphosphate (R05222, EC 2.7.7.62). Catalysed by adenosylcobinamide kinase / adenosylcobinamide-phosphate guanylyltransferase: K663_18316.
6. New starting compound: Dimethylbenzimidazole <=> N1-(5-Phospho-alpha-D-ribosyl)-5,6-dimethylbenzimidazole. Nicotinate D-ribonucleotide + Dimethylbenzimidazole <=> Nicotinate + N1-(5-Phospho-alpha-D-ribosyl)-5,6-dimethylbenzimidazole + H+ (R04148, EC 2.4.2.21). Catalysed by nicotinate-nucleotide--dimethylbenzimidazole phosphoribosyltransferase: K663_18341.
7. N1-(5-Phospho-alpha-D-ribosyl)-5,6-dimethylbenzimidazole <=> alpha-Ribazole. N1-(5-Phospho-alpha-D-ribosyl)-5,6-dimethylbenzimidazole + H2O <=> alpha-Ribazole + Orthophosphate (R04594, EC 3.1.3.73). Catalysed by alpha-ribazole phosphatase: K663_18336; ribonuclease H / adenosylcobalamin/alpha-ribazole phosphatase: K663_04885.
8. Adenosine-GDP-cobinamide + alpha-Ribazole <=> Cobamide coenzyme. Cobamide coenzyme + GMP <=> Adenosine-GDP-cobinamide + alpha-Ribazole (R05223, EC 2.7.8.26). Catalysed by adenosylcobinamide-GDP ribazoletransferase: K663_18331.

Deoxyribonucleotide biosynthesis, ADP/GDP/CDP/UDP => dATP/dGTP/dCTP/dUTP (module M00053, complete in this genome):
1. ADP <=> dADP. dADP + Thioredoxin disulfide + H2O <=> Thioredoxin + ADP (R02017, EC 1.17.4.1). Catalysed by ribonucleoside-diphosphate reductase alpha chain: K663_02635; ribonucleoside-diphosphate reductase beta chain: nrdF (K663_02645).
2. dADP <=> dATP. ATP + dADP <=> ADP + dATP (R01137, EC 2.7.4.6). Catalysed by nucleoside-diphosphate kinase: K663_04250.
3. New starting compound: GDP <=> dGDP. dGDP + Thioredoxin disulfide + H2O <=> GDP + Thioredoxin (R02019, EC 1.17.4.1). Catalysed by ribonucleoside-diphosphate reductase alpha chain: K663_02635; ribonucleoside-diphosphate reductase beta chain: nrdF.
4. dGDP <=> dGTP. ATP + dGDP <=> ADP + dGTP (R01857, EC 2.7.4.6). Catalysed by nucleoside-diphosphate kinase: K663_04250.
5. New starting compound: CDP <=> dCDP. dCDP + Thioredoxin disulfide + H2O <=> Thioredoxin + CDP (R02024, EC 1.17.4.1). Catalysed by ribonucleoside-diphosphate reductase alpha chain: K663_02635; ribonucleoside-diphosphate reductase beta chain: nrdF.
6. dCDP <=> dCTP. ATP + dCDP <=> ADP + dCTP (R02326, EC 2.7.4.6). Catalysed by nucleoside-diphosphate kinase: K663_04250.
7. New starting compound: UDP <=> dUDP. dUDP + Thioredoxin disulfide + H2O <=> Thioredoxin + UDP (R02018, EC 1.17.4.1). Catalysed by ribonucleoside-diphosphate reductase alpha chain: K663_02635; ribonucleoside-diphosphate reductase beta chain: nrdF.
8. dUDP <=> dUTP. ATP + dUDP <=> ADP + dUTP (R02331, EC 2.7.4.6). Catalysed by nucleoside-diphosphate kinase: K663_04250.

Gluconeogenesis, oxaloacetate => fructose-6P (module M00003, complete in this genome):
1. Oxaloacetate <=> Phosphoenolpyruvate. ATP + Oxaloacetate <=> ADP + Phosphoenolpyruvate + CO2 (R00341, EC 4.1.1.49). Catalysed by phosphoenolpyruvate carboxykinase (ATP): K663_04075, K663_08610.
2. Phosphoenolpyruvate <=> 2-Phospho-D-glycerate. Reaction R00658 (K663_06915), as in step 9 of module M00001.
3. 2-Phospho-D-glycerate <=> 3-Phospho-D-glycerate. Reaction R01518 (gpmA, K663_03725, K663_22868), as in step 8 of module M00001.
4. 3-Phospho-D-glycerate <=> 3-Phospho-D-glyceroyl phosphate. Reaction R01512 (pgk), as in step 7 of module M00001.
5. 3-Phospho-D-glyceroyl phosphate <=> D-Glyceraldehyde 3-phosphate. Reaction R01061 (K663_10980), as in step 6 of module M00001.
6. D-Glyceraldehyde 3-phosphate <=> Glycerone phosphate. Reaction R01015 (K663_05630), as in step 5 of module M00001.
7. Glycerone phosphate + D-Glyceraldehyde 3-phosphate <=> D-Fructose 1,6-bisphosphate. Reaction R01068 (K663_10970), as in step 4 of module M00001.
8. D-Fructose 1,6-bisphosphate <=> D-Fructose 6-phosphate. D-Fructose 1,6-bisphosphate + H2O <=> D-Fructose 6-phosphate + Orthophosphate (R00762, EC 3.1.3.11). Catalysed by fructose-1,6-bisphosphatase II / sedoheptulose-1,7-bisphosphatase: glpX (K663_02805).

Shikimate pathway, phosphoenolpyruvate + erythrose-4P => chorismate (module M00022, complete in this genome):
1. Phosphoenolpyruvate + D-Erythrose 4-phosphate <=> 2-Dehydro-3-deoxy-D-arabino-heptonate 7-phosphate. Phosphoenolpyruvate + D-Erythrose 4-phosphate + H2O <=> 2-Dehydro-3-deoxy-D-arabino-heptonate 7-phosphate + Orthophosphate (R01826, EC 2.5.1.54). Catalysed by 3-deoxy-7-phosphoheptulonate synthase: K663_14175.
2. 2-Dehydro-3-deoxy-D-arabino-heptonate 7-phosphate <=> 3-Dehydroquinate. 2-Dehydro-3-deoxy-D-arabino-heptonate 7-phosphate <=> 3-Dehydroquinate + Orthophosphate (R03083, EC 4.2.3.4). Catalysed by 3-dehydroquinate synthase: aroB (K663_05470).
3. 3-Dehydroquinate <=> 3-Dehydroshikimate. 3-Dehydroquinate <=> 3-Dehydroshikimate + H2O (R03084, EC 4.2.1.10). Catalysed by 3-dehydroquinate dehydratase II: K663_14110.
4. 3-Dehydroshikimate <=> Shikimate. Shikimate + NADP+ <=> 3-Dehydroshikimate + NADPH + H+ (R02413, EC 1.1.1.25). Catalysed by shikimate dehydrogenase: K663_00015.
5. Shikimate <=> Shikimate 3-phosphate. ATP + Shikimate <=> ADP + Shikimate 3-phosphate (R02412, EC 2.7.1.71). Catalysed by shikimate kinase: K663_05475.
6. Shikimate 3-phosphate <=> 5-O-(1-Carboxyvinyl)-3-phosphoshikimate. Phosphoenolpyruvate + Shikimate 3-phosphate <=> Orthophosphate + 5-O-(1-Carboxyvinyl)-3-phosphoshikimate (R03460, EC 2.5.1.19). Catalysed by 3-phosphoshikimate 1-carboxyvinyltransferase: K663_07290.
7. 5-O-(1-Carboxyvinyl)-3-phosphoshikimate <=> Chorismate. 5-O-(1-Carboxyvinyl)-3-phosphoshikimate <=> Chorismate + Orthophosphate (R01714, EC 4.2.3.5). Catalysed by chorismate synthase: K663_01350.

Glyoxylate cycle (module M00012, complete in this genome):
1. Acetyl-CoA + Oxaloacetate <=> Citrate. Reaction R00351 (K663_10690), as in step 1 of module M00009.
2. Citrate <=> cis-Aconitate. Reaction R01325 (K663_06000), as in step 2 of module M00009.
3. cis-Aconitate <=> Isocitrate. Reaction R01900 (K663_06000), as in step 2 of module M00009.
4. Isocitrate <=> Glyoxylate. Isocitrate <=> Succinate + Glyoxylate (R00479, EC 4.1.3.1). Catalysed by isocitrate/methylisocitrate lyase: K663_18686.
5. Acetyl-CoA + Glyoxylate <=> (S)-Malate. (S)-Malate + CoA <=> Acetyl-CoA + H2O + Glyoxylate (R00472, EC 2.3.3.9). Catalysed by malate synthase: K663_16806. Alternatively: L-Malyl-CoA <=> Acetyl-CoA + Glyoxylate (R00473). No gene is listed for this reaction. Then: L-Malyl-CoA + H2O <=> (S)-Malate + CoA (R10612, EC 3.1.2.30). Catalysed by (3S)-malyl-CoA thioesterase: K663_04105.
6. (S)-Malate <=> Oxaloacetate. Reaction R00342 (K663_05330), as in step 10 of module M00009.

UDP-MurNAc biosynthesis, Fru-6P => UDP-MurNAc (module M00995, complete in this genome):
1. D-Fructose 6-phosphate <=> D-Glucosamine 6-phosphate. L-Glutamine + D-Fructose 6-phosphate <=> L-Glutamate + D-Glucosamine 6-phosphate (R00768, EC 2.6.1.16). Catalysed by glutamine---fructose-6-phosphate transaminase (isomerizing): K663_05375.
2. D-Glucosamine 6-phosphate <=> alpha-D-Glucosamine 1-phosphate. alpha-D-Glucosamine 1-phosphate <=> D-Glucosamine 6-phosphate (R02060, EC 5.4.2.10). Catalysed by phosphoglucosamine mutase: glmM (K663_12335).
3. alpha-D-Glucosamine 1-phosphate <=> N-Acetyl-alpha-D-glucosamine 1-phosphate. Acetyl-CoA + alpha-D-Glucosamine 1-phosphate <=> CoA + N-Acetyl-alpha-D-glucosamine 1-phosphate (R05332, EC 2.3.1.157). Catalysed by bifunctional UDP-N-acetylglucosamine pyrophosphorylase / glucosamine-1-phosphate N-acetyltransferase: glmU (K663_05365).
4. N-Acetyl-alpha-D-glucosamine 1-phosphate <=> UDP-N-acetyl-alpha-D-glucosamine. UTP + N-Acetyl-alpha-D-glucosamine 1-phosphate <=> Diphosphate + UDP-N-acetyl-alpha-D-glucosamine (R00416, EC 2.7.7.23). Catalysed by bifunctional UDP-N-acetylglucosamine pyrophosphorylase / glucosamine-1-phosphate N-acetyltransferase: glmU.
5. UDP-N-acetyl-alpha-D-glucosamine <=> UDP-N-acetyl-3-(1-carboxyvinyl)-D-glucosamine. Phosphoenolpyruvate + UDP-N-acetyl-alpha-D-glucosamine <=> UDP-N-acetyl-3-(1-carboxyvinyl)-D-glucosamine + Orthophosphate (R00660, EC 2.5.1.7). Catalysed by UDP-N-acetylglucosamine 1-carboxyvinyltransferase: K663_03070.
6. UDP-N-acetyl-3-(1-carboxyvinyl)-D-glucosamine <=> UDP-N-acetylmuramate. UDP-N-acetylmuramate + NAD+ <=> UDP-N-acetyl-3-(1-carboxyvinyl)-D-glucosamine + NADH + H+ (R03191, EC 1.3.1.98). Catalysed by UDP-N-acetylmuramate dehydrogenase: murB (K663_12055). Alternatively: UDP-N-acetylmuramate + NADP+ <=> UDP-N-acetyl-3-(1-carboxyvinyl)-D-glucosamine + NADPH + H+ (R03192, EC 1.3.1.98). Catalysed by UDP-N-acetylmuramate dehydrogenase: murB.

Tryptophan biosynthesis, chorismate => tryptophan (module M00023, complete in this genome):
1. Chorismate <=> Anthranilate. Chorismate + Ammonia <=> Anthranilate + Pyruvate + H2O (R00985, EC 4.1.3.27). Catalysed by anthranilate synthase component I: K663_05620; anthranilate synthase component II: K663_10650. Alternatively: Chorismate + L-Glutamine <=> Anthranilate + Pyruvate + L-Glutamate (R00986, EC 4.1.3.27). Catalysed by anthranilate synthase component I: K663_05620; anthranilate synthase component II: K663_10650.
2. Anthranilate <=> N-(5-Phospho-D-ribosyl)anthranilate. N-(5-Phospho-D-ribosyl)anthranilate + Diphosphate <=> Anthranilate + 5-Phospho-alpha-D-ribose 1-diphosphate (R01073, EC 2.4.2.18). Catalysed by anthranilate phosphoribosyltransferase: trpD (K663_10655).
3. N-(5-Phospho-D-ribosyl)anthranilate <=> 1-(2-Carboxyphenylamino)-1-deoxy-D-ribulose 5-phosphate (R03509, EC 5.3.1.24). Catalysed by phosphoribosylanthranilate isomerase: K663_07380.
4. 1-(2-Carboxyphenylamino)-1-deoxy-D-ribulose 5-phosphate <=> Indoleglycerol phosphate. 1-(2-Carboxyphenylamino)-1-deoxy-D-ribulose 5-phosphate <=> Indoleglycerol phosphate + CO2 + H2O (R03508, EC 4.1.1.48). Catalysed by indole-3-glycerol phosphate synthase: trpC (K663_10660).
5. Indoleglycerol phosphate <=> L-Tryptophan. L-Serine + Indoleglycerol phosphate <=> L-Tryptophan + D-Glyceraldehyde 3-phosphate + H2O (R02722, EC 4.2.1.20). Catalysed by tryptophan synthase alpha chain: trpA (K663_07370); tryptophan synthase beta chain: K663_07375.

NAD biosynthesis, aspartate => quinolinate => NAD (module M00115, complete in this genome):
1. L-Aspartate <=> Iminoaspartate. L-Aspartate + Oxygen <=> Iminoaspartate + Hydrogen peroxide (R00481, EC 1.4.3.16). Catalysed by L-aspartate oxidase: K663_13760.
2. Iminoaspartate <=> Quinolinate. Quinolinate + 2 H2O + Orthophosphate <=> Iminoaspartate + Glycerone phosphate (R04292, EC 2.5.1.72). Catalysed by quinolinate synthase: K663_13465.
3. Quinolinate <=> Nicotinate D-ribonucleotide. Nicotinate D-ribonucleotide + Diphosphate + CO2 <=> Quinolinate + 5-Phospho-alpha-D-ribose 1-diphosphate (R03348, EC 2.4.2.19). Catalysed by nicotinate-nucleotide pyrophosphorylase (carboxylating): K663_13460.
4. Nicotinate D-ribonucleotide <=> Deamino-NAD+. ATP + Nicotinate D-ribonucleotide <=> Diphosphate + Deamino-NAD+ (R03005, EC 2.7.7.18). Catalysed by nicotinate-nucleotide adenylyltransferase: nadD (K663_01815).
5. Deamino-NAD+ <=> NAD+. ATP + Deamino-NAD+ + Ammonia <=> AMP + Diphosphate + NAD+ (R00189, EC 6.3.1.5). Catalysed by NAD+ synthase: K663_00570. Alternatively: ATP + Deamino-NAD+ + L-Glutamine + H2O <=> AMP + Diphosphate + NAD+ + L-Glutamate (R00257, EC 6.3.5.1). Catalysed by NAD+ synthase (glutamine-hydrolysing): nadE (K663_16896).

Threonine biosynthesis, aspartate => homoserine => threonine (module M00018, complete in this genome):
1. L-Aspartate <=> 4-Phospho-L-aspartate. Reaction R00480 (K663_04125, K663_18951), as in step 1 of module M00016.
2. 4-Phospho-L-aspartate <=> L-Aspartate 4-semialdehyde. Reaction R02291 (K663_07690), as in step 2 of module M00016.
3. L-Aspartate 4-semialdehyde <=> L-Homoserine. L-Homoserine + NAD+ <=> L-Aspartate 4-semialdehyde + NADH + H+ (R01773, EC 1.1.1.3). Catalysed by homoserine dehydrogenase: K663_02815. Alternatively: L-Homoserine + NADP+ <=> L-Aspartate 4-semialdehyde + NADPH + H+ (R01775, EC 1.1.1.3). Catalysed by homoserine dehydrogenase: K663_02815.
4. L-Homoserine <=> O-Phospho-L-homoserine. ATP + L-Homoserine <=> ADP + O-Phospho-L-homoserine (R01771, EC 2.7.1.39). Catalysed by homoserine kinase type II: K663_12190.
5. O-Phospho-L-homoserine <=> L-Threonine. O-Phospho-L-homoserine + H2O <=> L-Threonine + Orthophosphate (R01466, EC 4.2.3.1). Catalysed by threonine synthase: K663_01790.

Lycopene biosynthesis, geranylgeranyl-PP => lycopene (module M00097, complete in this genome):
1. Geranylgeranyl diphosphate <=> Prephytoene diphosphate. 2 Geranylgeranyl diphosphate <=> Diphosphate + Prephytoene diphosphate (R02065, EC 2.5.1.32). Catalysed by 15-cis-phytoene synthase: K663_01410.
2. Prephytoene diphosphate <=> 15-cis-Phytoene. Prephytoene diphosphate <=> Diphosphate + 15-cis-Phytoene (R04218, EC 2.5.1.32). Catalysed by 15-cis-phytoene synthase: K663_01410.
3. 15-cis-Phytoene <=> 15,9'-dicis-Phytofluene. Reaction R09653. No gene is listed for this step.
4. 15,9'-dicis-Phytofluene <=> 9,15,9'-tricis-zeta-Carotene. Reaction R09654. No gene is listed for this step.
5. 9,15,9'-tricis-zeta-Carotene <=> 9,9'-dicis-zeta-Carotene. Reaction R09655. No gene is listed for this step.
6. 9,9'-dicis-zeta-Carotene <=> 7,9,9'-tricis-Neurosporene. Reaction R09656. No gene is listed for this step.
7. 7,9,9'-tricis-Neurosporene <=> 7,9,7',9'-tetracis-Lycopene. Reaction R09658. No gene is listed for this step.
8. 7,9,7',9'-tetracis-Lycopene <=> Lycopene. Reaction R07512. No gene is listed for this step.
9. From the product of step 2: 15-cis-Phytoene <=> all-trans-Phytofluene. 15-cis-Phytoene + Acceptor <=> all-trans-Phytofluene + Reduced acceptor (R09692, EC 1.3.99.28, 1.3.99.29, 1.3.99.31). Catalysed by phytoene desaturase: K663_01400.
10. all-trans-Phytofluene <=> all-trans-zeta-Carotene. all-trans-Phytofluene + Acceptor <=> all-trans-zeta-Carotene + Reduced acceptor (R04787, EC 1.3.99.28, 1.3.99.29, 1.3.99.31). Catalysed by phytoene desaturase: K663_01400.
11. all-trans-zeta-Carotene <=> all-trans-Neurosporene. all-trans-zeta-Carotene + Reduced acceptor + Oxygen <=> all-trans-Neurosporene + 2 H2O + Acceptor (R04798, EC 1.3.99.26, 1.3.99.28, 1.3.99.31). Catalysed by phytoene desaturase: K663_01400.
12. all-trans-Neurosporene <=> Lycopene. all-trans-Neurosporene + Reduced acceptor + Oxygen <=> Lycopene + Acceptor + 2 H2O (R04800, EC 1.3.99.26, 1.3.99.31). Catalysed by phytoene desaturase: K663_01400.

Pyrimidine deoxyribonucleotide biosynthesis, UDP => dTTP (module M00938, complete in this genome):
1. UDP <=> dUDP. Reaction R02018 (K663_02635, nrdF), as in step 7 of module M00053.
2. dUDP <=> dUTP. Reaction R02331 (K663_04250), as in step 8 of module M00053.
3. dUTP <=> dUMP. dUTP + H2O <=> dUMP + Diphosphate (R02100, EC 3.6.1.23). Catalysed by dUTP diphosphatase: K663_14340.
4. dUMP <=> dTMP. dUMP + 5,10-Methylenetetrahydrofolate <=> Dihydrofolate + dTMP (R02101, EC 2.1.1.45). Catalysed by thymidylate synthase: K663_11040.
5. dTMP <=> dTDP. ATP + dTMP <=> ADP + dTDP (R02094, EC 2.7.4.9). Catalysed by dTMP kinase: K663_07585.
6. dTDP <=> dTTP. ATP + dTDP <=> ADP + dTTP (R02093, EC 2.7.4.6). Catalysed by nucleoside-diphosphate kinase: K663_04250.

Adenine ribonucleotide degradation, AMP => Urate (module M00958, complete in this genome):
1. AMP <=> IMP. Reaction R00181. No gene is listed for this step.
2. IMP <=> Inosine. IMP + H2O <=> Inosine + Orthophosphate (R01126, EC 3.1.3.5). Catalysed by 5'/3'-nucleotidase: surE (K663_11135).
3. From the substrate of step 1: AMP <=> Adenosine. AMP + H2O <=> Adenosine + Orthophosphate (R00183, EC 3.1.3.5). Catalysed by 5'/3'-nucleotidase: surE.
4. Adenosine <=> Inosine. Adenosine + H2O <=> Inosine + Ammonia (R01560, EC 3.5.4.4). Catalysed by purine-nucleoside/S-methyl-5'-thioadenosine phosphorylase / adenosine deaminase: K663_00350.
5. Inosine <=> Hypoxanthine. Inosine + Orthophosphate <=> Hypoxanthine + alpha-D-Ribose 1-phosphate (R01863, EC 2.4.2.1). Catalysed by purine-nucleoside/S-methyl-5'-thioadenosine phosphorylase / adenosine deaminase: K663_00350.
6. Hypoxanthine <=> Xanthine. Hypoxanthine + NAD+ + H2O <=> Xanthine + NADH + H+ (R01768, EC 1.17.1.4). Catalysed by xanthine dehydrogenase YagR molybdenum-binding subunit: K663_01205, K663_03265, K663_04295; xanthine dehydrogenase YagS FAD-binding subunit: K663_01200, K663_03270, K663_04300; xanthine dehydrogenase YagT iron-sulfur-binding subunit: K663_01195, K663_03275, K663_04305.
7. Xanthine <=> Urate. Xanthine + NAD+ + H2O <=> Urate + NADH + H+ (R02103, EC 1.17.1.4). Catalysed by xanthine dehydrogenase YagR molybdenum-binding subunit: K663_01205, K663_03265, K663_04295; xanthine dehydrogenase YagS FAD-binding subunit: K663_01200, K663_03270, K663_04300; xanthine dehydrogenase YagT iron-sulfur-binding subunit: K663_01195, K663_03275, K663_04305.

Ornithine biosynthesis, glutamate => ornithine (module M00028, complete in this genome):
1. L-Glutamate <=> N-Acetyl-L-glutamate. Acetyl-CoA + L-Glutamate <=> CoA + N-Acetyl-L-glutamate (R00259, EC 2.3.1.1). Catalysed by glutamate N-acetyltransferase / amino-acid N-acetyltransferase: argJ (K663_07615).
2. N-Acetyl-L-glutamate <=> N-Acetyl-L-glutamate 5-phosphate. ATP + N-Acetyl-L-glutamate <=> ADP + N-Acetyl-L-glutamate 5-phosphate (R02649, EC 2.7.2.8). Catalysed by acetylglutamate kinase: K663_13715.
3. N-Acetyl-L-glutamate 5-phosphate <=> N-Acetyl-L-glutamate 5-semialdehyde. N-Acetyl-L-glutamate 5-semialdehyde + Orthophosphate + NADP+ <=> N-Acetyl-L-glutamate 5-phosphate + NADPH + H+ (R03443, EC 1.2.1.38). Catalysed by N-acetyl-gamma-glutamyl-phosphate reductase: K663_11175.
4. N-Acetyl-L-glutamate 5-semialdehyde <=> N-Acetylornithine. N-Acetylornithine + 2-Oxoglutarate <=> N-Acetyl-L-glutamate 5-semialdehyde + L-Glutamate (R02283, EC 2.6.1.11). Catalysed by acetylornithine/N-succinyldiaminopimelate aminotransferase: argD.
5. N-Acetylornithine <=> L-Ornithine. N-Acetylornithine + L-Glutamate <=> L-Ornithine + N-Acetyl-L-glutamate (R02282, EC 2.3.1.35). Catalysed by glutamate N-acetyltransferase / amino-acid N-acetyltransferase: argJ.

Guanine ribonucleotide biosynthesis, IMP => GDP,GTP (module M00050, complete in this genome):
1. IMP <=> Xanthosine 5'-phosphate. IMP + NAD+ + H2O <=> Xanthosine 5'-phosphate + NADH + H+ (R01130, EC 1.1.1.205). Catalysed by IMP dehydrogenase: K663_04205.
2. Xanthosine 5'-phosphate <=> GMP. ATP + Xanthosine 5'-phosphate + Ammonia <=> AMP + Diphosphate + GMP (R01230, EC 6.3.5.2). Catalysed by GMP synthase (glutamine-hydrolysing): K663_06010, guaA (K663_15375). Alternatively: ATP + Xanthosine 5'-phosphate + L-Glutamine + H2O <=> AMP + Diphosphate + GMP + L-Glutamate (R01231, EC 6.3.5.2). Catalysed by GMP synthase (glutamine-hydrolysing): K663_06010, guaA.
3. GMP <=> GDP. ATP + GMP <=> ADP + GDP (R00332, EC 2.7.4.8). Catalysed by guanylate kinase: gmk (K663_10075).
4. GDP <=> GTP. ATP + GDP <=> ADP + GTP (R00330, EC 2.7.4.6). Catalysed by nucleoside-diphosphate kinase: K663_04250.

Pyrimidine ribonucleotide biosynthesis, UMP => UDP/UTP,CDP/CTP (module M00052, complete in this genome):
1. UMP <=> UDP. ATP + UMP <=> ADP + UDP (R00158, EC 2.7.4.22). Catalysed by uridylate kinase: pyrH (K663_05420).
2. UDP <=> UTP. ATP + UDP <=> ADP + UTP (R00156, EC 2.7.4.6). Catalysed by nucleoside-diphosphate kinase: K663_04250.
3. UTP <=> CTP. ATP + UTP + Ammonia <=> ADP + Orthophosphate + CTP (R00571, EC 6.3.4.2). Catalysed by CTP synthase: pyrG (K663_05640). Alternatively: ATP + UTP + L-Glutamine + H2O <=> ADP + Orthophosphate + CTP + L-Glutamate (R00573, EC 6.3.4.2). Catalysed by CTP synthase: pyrG.
4. CTP <=> CDP. ATP + CDP <=> ADP + CTP (R00570, EC 2.7.4.6). Catalysed by nucleoside-diphosphate kinase: K663_04250.

Ectoine biosynthesis, aspartate => ectoine (module M00033, complete in this genome):
1. L-Aspartate <=> 4-Phospho-L-aspartate. Reaction R00480 (K663_04125, K663_18951), as in step 1 of module M00016.
2. 4-Phospho-L-aspartate <=> L-Aspartate 4-semialdehyde. Reaction R02291 (K663_07690), as in step 2 of module M00016.
3. L-Aspartate 4-semialdehyde <=> L-2,4-Diaminobutanoate. L-Glutamate + L-Aspartate 4-semialdehyde <=> 2-Oxoglutarate + L-2,4-Diaminobutanoate (R06977, EC 2.6.1.76). Catalysed by diaminobutyrate-2-oxoglutarate transaminase: K663_18936.
4. L-2,4-Diaminobutanoate <=> N(gamma)-Acetyldiaminobutyrate. L-2,4-Diaminobutanoate + Acetyl-CoA <=> N(gamma)-Acetyldiaminobutyrate + CoA (R06978, EC 2.3.1.178). Catalysed by L-2,4-diaminobutyric acid acetyltransferase: K663_18931.
5. N(gamma)-Acetyldiaminobutyrate <=> Ectoine. N(gamma)-Acetyldiaminobutyrate <=> H2O + Ectoine (R06979, EC 4.2.1.108). Catalysed by L-ectoine synthase: ectC (K663_18941).

Glucuronate degradation, glucuronate => pyruvate + glyceraldehyde-3P (module M00061, complete in this genome):
1. D-Glucuronate <=> D-Fructuronate (R01482, EC 5.3.1.12). Catalysed by glucuronate isomerase: K663_00980.
2. D-Fructuronate <=> D-Mannonate. D-Mannonate + NAD+ <=> D-Fructuronate + NADH + H+ (R02454, EC 1.1.1.57). Catalysed by fructuronate reductase: K663_00975.
3. D-Mannonate <=> 2-Dehydro-3-deoxy-D-gluconate. D-Mannonate <=> 2-Dehydro-3-deoxy-D-gluconate + H2O (R05606, EC 4.2.1.8). Catalysed by mannonate dehydratase: K663_00990.
4. 2-Dehydro-3-deoxy-D-gluconate <=> 2-Dehydro-3-deoxy-6-phospho-D-gluconate. ATP + 2-Dehydro-3-deoxy-D-gluconate <=> ADP + 2-Dehydro-3-deoxy-6-phospho-D-gluconate (R01541, EC 2.7.1.45). Catalysed by 2-dehydro-3-deoxygluconokinase: K663_01040.
5. 2-Dehydro-3-deoxy-6-phospho-D-gluconate <=> Pyruvate + D-Glyceraldehyde 3-phosphate. 2-Dehydro-3-deoxy-6-phospho-D-gluconate <=> D-Glyceraldehyde 3-phosphate + Pyruvate (R05605, EC 4.1.2.14). Catalysed by 2-dehydro-3-deoxyphosphogluconate aldolase / (4S)-4-hydroxy-2-oxoglutarate aldolase: K663_09950.

Pentose phosphate pathway, non-oxidative phase, fructose-6P => ribose-5P (module M00007, complete in this genome):
1. D-Fructose 6-phosphate + D-Glyceraldehyde 3-phosphate <=> D-Erythrose 4-phosphate + D-Xylulose 5-phosphate (R01067, EC 2.2.1.1). Catalysed by transketolase: K663_10985.
